Glyoxylate and dicarboxylate metabolism in Streptococcus mutans N34
Subsystem of AGORA2 Streptococcus mutans N34, a genome-scale metabolic model of Streptococcus mutans N34, version 2.01. It holds 3 reactions and 4 genes.

1. Glycoaldehyde:CO2 ligase, EC 4.1.1.40
   Carbon dioxide + glycolaldehyde => proton + 3-hydroxypyruvate  (cytosol)
   Genes: SMU66_RS06480
   MetaNetX MNXR3013

2. Glycerate Kinase, EC 2.7.1.165, 2.7.1.31
   ATP + D-glycerate => D-Glycerate 2-phosphate + ADP + proton  (cytosol)
   Genes: SMU66_RS08700
   KEGG R08572; MetaNetX MNXR100329

3. Phosphoglycolate Phosphatase, EC 3.1.3.18
   2-phosphonatoglycolate(3-) + Water => glycolate + hydrogenphosphate  (cytosol)
   Genes: WP_002271057.1 or SMU66_RS08360
   MetaNetX MNXR4193

Genes: SMU66_RS06480, SMU66_RS08700, WP_002271057.1, SMU66_RS08360